KBase model GCF_000015345.1: Terpenoid backbone biosynthesis
Organism: Dichelobacter nodosus VCS1703A
9 reactions and 7 genes.
The model file names no subsystems; reactions are grouped by the subsystem or pathway that their identifiers have in BiGG, VMH, KEGG or MetaCyc, so a group may be only a fragment of its pathway.

reaction | equation | compartment | EC | gene rule | PMID
rxn01501_c0: (R)-Mevalonate:NADP+ oxidoreductase (CoA acylating) | 2 NADPH + 2 H+ + HMG-CoA => 2 NADP + CoA + Mevalonic acid | cytosol | 1.1.1.34 | - | -
rxn01607_c0: ATP:(R)-mevalonate 5-phosphotransferase | ATP + Mevalonic acid <=> ADP + H+ + 5-phosphomevalonate | cytosol | 2.7.1.36 | DNO_RS03940 and DNO_RS02370 | -
rxn02322_c0: ATP:(R)-5-phosphomevalonate phosphotransferase | ATP + H+ + 5-phosphomevalonate => ADP + 5-diphosphomevalonate | cytosol | 2.7.4.2 | - | -
rxn00829_c0: ATP:(R)-5-diphosphomevalonate carboxy-lyase (adding ATP; isopentenyl-diphosphate-forming) | ATP + 5-diphosphomevalonate => ADP + Phosphate + CO2 + Isopentenyldiphosphate | cytosol | 4.1.1.33 | mvaD | -
rxn01486_c0: trans,trans-Farnesyl-diphosphate:isopentenyl-diphosphate farnesyltranstransferase | Isopentenyldiphosphate + Farnesyldiphosphate => PPi + H+ + Geranylgeranyl diphosphate | cytosol | 2.5.1.29 | DNO_RS04660 | -
rxn00830_c0: Isopentenyl-diphosphate delta3-delta2-isomerase | Isopentenyldiphosphate <=> DMAPP | cytosol | 5.3.3.2 | fni | -
rxn01213_c0: Dimethylallyl-diphosphate:isopentenyl-diphosphate | Isopentenyldiphosphate + DMAPP => PPi + H+ + Geranyldiphosphate | cytosol | 2.5.1.1 | DNO_RS04660 and DNO_RS03160 | -
rxn01466_c0: Geranyl-diphosphate:isopentenyl-diphosphate geranyltrans-transferase | Isopentenyldiphosphate + Geranyldiphosphate => PPi + H+ + Farnesyldiphosphate | cytosol | 2.5.1.10 | DNO_RS04660 and DNO_RS03160 | -
rxn09345_c0: Undecaprenyl diphosphate synthase | 8 Isopentenyldiphosphate + Farnesyldiphosphate <=> 8 PPi + 8 H+ + Bactoprenyl diphosphate | cytosol | 2.5.1.31 | uppS | -

Genes: DNO_RS04660, fni, mvaD, DNO_RS03940, DNO_RS02370, DNO_RS03160, uppS